Carotenoid biosynthesis - Micromonospora sp. B006
KEGG pathway micb00906
Organism: Micromonospora sp. B006 (Prokaryotes > Bacteria > Actinomycetota > Micromonospora)
Derived from the reference map by orthology, which does not show that the pathway is active here.
Class: Metabolism > Metabolism of terpenoids and polyketides

[Lycopene biosynthesis, geranylgeranyl-PP => lycopene (module M00097, complete in this genome)]
1) Geranylgeranyl diphosphate => Prephytoene diphosphate. 2 Geranylgeranyl diphosphate <=> Diphosphate + Prephytoene diphosphate (R02065, EC 2.5.1.32). Catalysed by 15-cis-phytoene synthase: MicB006_0246.
2) Prephytoene diphosphate => 15-cis-Phytoene. Prephytoene diphosphate <=> Diphosphate + 15-cis-Phytoene (R04218, EC 2.5.1.32). Catalysed by 15-cis-phytoene synthase: MicB006_0246.
3) 15-cis-Phytoene => 15,9'-dicis-Phytofluene. Reaction R09653. No gene is listed for this step.
4) 15,9'-dicis-Phytofluene => 9,15,9'-tricis-zeta-Carotene. Reaction R09654. No gene is listed for this step.
5) 9,15,9'-tricis-zeta-Carotene => 9,9'-dicis-zeta-Carotene. Reaction R09655. No gene is listed for this step.
6) 9,9'-dicis-zeta-Carotene => 7,9,9'-tricis-Neurosporene. Reaction R09656. No gene is listed for this step.
7) 7,9,9'-tricis-Neurosporene => 7,9,7',9'-tetracis-Lycopene. Reaction R09658. No gene is listed for this step.
8) 7,9,7',9'-tetracis-Lycopene => Lycopene. Reaction R07512. No gene is listed for this step.
9) From the product of step 2: 15-cis-Phytoene => all-trans-Phytofluene. 15-cis-Phytoene + Acceptor <=> all-trans-Phytofluene + Reduced acceptor (R09692, EC 1.3.99.28, 1.3.99.29, 1.3.99.31). Catalysed by phytoene desaturase: MicB006_0244.
10) all-trans-Phytofluene => all-trans-zeta-Carotene. all-trans-Phytofluene + Acceptor <=> all-trans-zeta-Carotene + Reduced acceptor (R04787, EC 1.3.99.28, 1.3.99.29, 1.3.99.31). Catalysed by phytoene desaturase: MicB006_0244.
11) all-trans-zeta-Carotene => all-trans-Neurosporene. all-trans-zeta-Carotene + Reduced acceptor + Oxygen <=> all-trans-Neurosporene + 2 H2O + Acceptor (R04798, EC 1.3.99.26, 1.3.99.28, 1.3.99.31). Catalysed by phytoene desaturase: MicB006_0244.
12) all-trans-Neurosporene => Lycopene. all-trans-Neurosporene + Reduced acceptor + Oxygen <=> Lycopene + Acceptor + 2 H2O (R04800, EC 1.3.99.26, 1.3.99.31). Catalysed by phytoene desaturase: MicB006_0244.

[Zeaxanthin biosynthesis, lycopene => beta-carotene => zeaxanthin (module M01045, partly present)]
1) Lycopene <=> gamma-Carotene (R05341, EC 5.5.1.19). Catalysed by lycopene beta-cyclase: MicB006_2343.
2) gamma-Carotene <=> beta-Carotene (R03824, EC 5.5.1.19). Catalysed by lycopene beta-cyclase: MicB006_2343.
3) beta-Carotene => beta-Cryptoxanthin. Reaction R07558. No gene is listed for this step.
4) beta-Cryptoxanthin => Zeaxanthin. Reaction R07559. No gene is listed for this step.

[Further reactions]
- delta-Carotene <=> alpha-Carotene (R06962, EC 5.5.1.19). Catalysed by lycopene beta-cyclase: MicB006_2343.
- Prephytoene diphosphate => 15-cis-Phytoene. Prephytoene diphosphate <=> all-trans-Phytoene + Diphosphate (R07270, EC 2.5.1.32). Catalysed by 15-cis-phytoene synthase: MicB006_0246.
- all-trans-Neurosporene <=> beta-Zeacarotene (R04801, EC 5.5.1.19). Catalysed by lycopene beta-cyclase: MicB006_2343.
- beta-Zeacarotene <=> 7,8-Dihydro-beta-carotene (R07856, EC 5.5.1.19). Catalysed by lycopene beta-cyclase: MicB006_2343.
- gamma-Carotene => Chlorobactene. gamma-Carotene + 2 Acceptor <=> Chlorobactene + 2 Reduced acceptor (R07541, EC 1.3.99.39). Catalysed by carotenoid phi-ring synthase / carotenoid chi-ring synthase: MicB006_1836.
- beta-Carotene => beta-Isorenieratene. beta-Carotene + 2 Acceptor <=> beta-Isorenieratene + 2 Reduced acceptor (R07857, EC 1.3.99.39). Catalysed by carotenoid phi-ring synthase / carotenoid chi-ring synthase: MicB006_1836.
- beta-Isorenieratene => Isorenieratene. beta-Isorenieratene + 2 Acceptor <=> Isorenieratene + 2 Reduced acceptor (R07858, EC 1.3.99.39). Catalysed by carotenoid phi-ring synthase / carotenoid chi-ring synthase: MicB006_1836.
- Zeaxanthin => Zeaxanthin diglucoside. Zeaxanthin + 2 UDP-glucose <=> Zeaxanthin diglucoside + 2 UDP (R07574, EC 2.4.1.276). Catalysed by zeaxanthin glucosyltransferase: MicB006_2807.

[Modules complete in this genome]
- Lycopene biosynthesis, geranylgeranyl-PP => lycopene (M00097)
